Cardiolipin Biosynthesis CL(i-12:0/i-22:0/i-19:0/i-21:0) (SMP0054542, PW055450)

Organism: Homo sapiens
Category: Disease

Reactions and transport:
1. NADH + Dihydroxyacetone phosphate + Hydrogen Ion => NAD + Glycerol 3-phosphate; enzyme: Glycerol-3-phosphate dehydrogenase [NAD(+)], cytoplasmic (GPD1)
2. Isododecanoyl-CoA + Glycerol 3-phosphate => Coenzyme A + LPA(i-12:0/0:0); enzyme: Glycerol-3-phosphate acyltransferase 1, mitochondrial (GPAM)
3. LPA(i-12:0/0:0) + Isodocosanoyl-CoA => Coenzyme A + PA(i-12:0/i-22:0); enzyme: 1-acyl-sn-glycerol-3-phosphate acyltransferase epsilon (AGPAT5)
4. PA(i-12:0/i-22:0) + Cytidine triphosphate => CDP-DG(i-12:0/i-22:0) + Pyrophosphate; enzyme: Phosphatidate cytidylyltransferase 2 (CDS2); EC 2.7.7.41
5. CDP-DG(i-12:0/i-22:0) + Glycerol 3-phosphate => Cytidine monophosphate + PGP(i-12:0/i-22:0); enzyme: CDP-diacylglycerol--glycerol-3-phosphate 3-phosphatidyltransferase, mitochondrial (PGS1); EC 2.7.8.5
6. Water + PGP(i-12:0/i-22:0) => PG(i-12:0/i-22:0) + Phosphate; enzyme: Phosphatidylglycerophosphatase and protein-tyrosine phosphatase 1 (PTPMT1)
7. PG(i-12:0/i-22:0) + CDP-DG(i-19:0/i-21:0) => Cytidine monophosphate + CL(i-12:0/i-22:0/i-19:0/i-21:0); enzyme: Cardiolipin synthase (CRLS1)

Linked pathways:
Glycolysis via Dihydroxyacetone phosphate

Proteins:
Phosphatidate cytidylyltransferase 2 (CDS2, O95674); Cardiolipin synthase (CRLS1, Q9UJA2); CDP-diacylglycerol--glycerol-3-phosphate 3-phosphatidyltransferase, mitochondrial (PGS1, Q32NB8); Glycerol-3-phosphate acyltransferase 1, mitochondrial (GPAM, Q9HCL2); Glycerol-3-phosphate dehydrogenase [NAD(+)], cytoplasmic (GPD1, P21695); Phosphatidylglycerophosphatase and protein-tyrosine phosphatase 1 (PTPMT1, Q8WUK0); 1-acyl-sn-glycerol-3-phosphate acyltransferase epsilon (AGPAT5, Q9NUQ2)

Metabolites:
CDP-DG(i-12:0/i-22:0); CDP-DG(i-19:0/i-21:0); CL(i-12:0/i-22:0/i-19:0/i-21:0); Coenzyme A; Cytidine monophosphate; Cytidine triphosphate; Dihydroxyacetone phosphate; Glycerol 3-phosphate; Hydrogen Ion; Isodocosanoyl-CoA; Isododecanoyl-CoA; LPA(i-12:0/0:0); NAD; NADH; PA(i-12:0/i-22:0); PG(i-12:0/i-22:0); PGP(i-12:0/i-22:0); Phosphate; Pyrophosphate; Water

Summary:
Cardiolipin (CL) is an important component of the inner mitochondrial membrane where it constitutes about 20% of the total lipid composition. It is essential for the optimal function of numerous enzymes that are involved in mitochondrial energy metabolism. (Wikipedia) Cardiolipin biosynthesis occurs mainly in the mitochondria, but there also exists an alternative synthesis route for CDP-diacylglycerol that takes place in the endoplasmic reticulum. This second route may supplement this pathway. All membrane-localized enzymes are coloured dark green in the image. First, dihydroxyacetone phosphate (or glycerone phosphate) from glycolysis is used by the cytosolic enzyme glycerol-3-phosphate dehydrogenase [NAD(+)] to synthesize sn-glycerol 3-phosphate. Second, the mitochondrial outer membrane enzyme glycerol-3-phosphate acyltransferase esterifies an acyl-group to the sn-1 position of sn-glycerol 3-phosphate to form 1-acyl-sn-glycerol 3-phosphate (lysophosphatidic acid or LPA). Third, the enzyme 1-acyl-sn-glycerol-3-phosphate acyltransferase converts LPA into phosphatidic acid (PA or 1,2-diacyl-sn-glycerol 3-phosphate) by esterifying an acyl-group to the sn-2 position of the glycerol backbone. PA is then transferred to the inner mitochondrial membrane to continue cardiolipin synthesis. Fourth, magnesium-dependent phosphatidate cytidylyltransferase catalyzes the conversion of PA into CDP-diacylglycerol. Fifth, CDP-diacylglycerol--glycerol-3-phosphate 3-phosphatidyltransferase synthesizes phosphatidylglycerophosphate (PGP). Sixth, phosphatidylglycerophosphatase and protein-tyrosine phosphatase dephosphorylates PGP to form phosphatidylglycerol (PG). Last, cardiolipin synthase catalyzes the synthesis of cardiolipin by transferring a phosphatidyl group from a second CDP-diacylglycerol to PG. It requires a divalent metal cation cofactor. Newly synthesized cardiolipins undergo remodeling, a process carried out by the enzyme tafazzin. A mutated tafazzin gene disrupts this post-synthetic remodeling and causes Barth syndrome (BTHS), an X-linked human disease (PMID: 16973164). BTHS patients seem to lack acyl specificity and consequently, many potential cardiolipin species can exist (PMID: 16226238).

References:
PMID 16678169, PMID 21173190, PMID 22409430, PMID 18238778, PMID 16460752, PMID 24549054, PMID 7772607, PMID 14702039, PMID 17974005